Lactobacillus reuteri strain 103p (Tjmoutinho/Lactobacillus): Exchange and demand reactions
Organism: Limosilactobacillus reuteri
81 reactions.

Boundary reactions, extracellular, both ways: Urea; H+; L-methionine R-oxide; Pb; Glycine; Salicin; Cd2+; GLUM; D-Fructose; H2O; L-Glutamate; Na+; Cu2+; Glycerol-3-phosphate; L-Arabinose; D-Mannitol; GLCN; NH3; L-Arginine; Ornithine; Fe2+; Maltose; Nicotinamide ribonucleotide; Glycerol; Phosphate; L-Methionine; Zn2+; D-Glucose; Sucrose; Dulcose; D-Serine; L-Serine; Xylose; D-Methionine; N-Acetyl-D-glucosamine; Ursin; XAN; Riboflavin; Sorbitol; D-Alanine; Galactose; Mg; L-Malate; D-Mannose; L-Lysine; fe3; Mn2+; Co2+; L-Methionine S-oxide; Cl-; 2-Oxoglutarate; Hg2+; TRHL; HYXN; BIOT; O2; Uracil; L-Glutamine; K+; Thiamin; CELB; CO2; L-Histidine; S-Ribosylhomocysteine; Sulfate; ocdca; L-Valine; CoA; Ca2+; L-Tryptophan; L-Isoleucine; L-Phenylalanine; 4-Hydroxybenzoate; Heme; Spermidine; Guanosine; L-Tyrosine; L-Leucine; Menaquinone 7; Folate.
Boundary reactions, cytosol, both ways: Biomass.